Pre-synaptic neuron GSMM (SchroederLabWSU/ecMMU1868-TPS): Transport, extracellular (part 19 of 37)
Organism: Mus musculus
6163 reactions and 291 genes.

- Gd3 [extracellular] => Gd3 [Golgi]. Ganglioside Gd3 Endocytosis, no gene assigned.
- Gd3 [extracellular] => Gd3 [lysosome]. Ganglioside Gd3 Endocytosis, no gene assigned.
- D-Glucose [endoplasmic_reticulum] => D-Glucose [extracellular]. Glucose transport via membrane vesicle, no gene assigned.
- Adenosine Triphosphate [cytoplasm] + D-Glucose [extracellular] + Water [cytoplasm] + 2 Sodium [extracellular] + 0.955397 prot_O70122 [cytoplasm] => Adenosine Diphosphate [cytoplasm] + D-Glucose [cytoplasm] + Proton [cytoplasm] + 2 Sodium [cytoplasm] + Orthophosphate [cytoplasm]. Transport of D-glucose from extracellular space to cytosol of mucosal cells in small intestine, encoded by Slc5a1.
- D-Glucose [cytoplasm] + 0.0449605 prot_A0A0G2JDD0 [cytoplasm] => D-Glucose [extracellular]. Glucose transport  uniport (reversible), encoded by Slc2a4.
- D-Glucose [extracellular] + 0.0449605 prot_A0A0G2JDD0 [cytoplasm] => D-Glucose [cytoplasm]. Glucose transport  uniport, encoded by Slc2a4.
- D-Glucose [cytoplasm] + 49.6412 prot_A2A4V1 [cytoplasm] => D-Glucose [extracellular]. Glucose transport  uniport (reversible), encoded by Slc2a10.
- D-Glucose [extracellular] + 49.6412 prot_A2A4V1 [cytoplasm] => D-Glucose [cytoplasm]. Glucose transport  uniport, encoded by Slc2a10.
- D-Glucose [cytoplasm] + 1.3855 prot_A0A5H1ZRL6 [cytoplasm] => D-Glucose [extracellular]. Glucose transport  uniport (reversible), encoded by Slc2a9.
- D-Glucose [extracellular] + 1.3855 prot_A0A5H1ZRL6 [cytoplasm] => D-Glucose [cytoplasm]. Glucose transport  uniport, encoded by Slc2a9.
- D-Glucose [cytoplasm] + 12.4266 prot_B2RRB2 [cytoplasm] => D-Glucose [extracellular]. Glucose transport  uniport (reversible), encoded by Slc2a12.
- D-Glucose [extracellular] + 12.4266 prot_B2RRB2 [cytoplasm] => D-Glucose [cytoplasm]. Glucose transport  uniport, encoded by Slc2a12.
- D-Glucose [cytoplasm] + 24.9264 prot_Q8BTM5 [cytoplasm] => D-Glucose [extracellular]. Glucose transport  uniport (reversible), encoded by Slc2a1.
- D-Glucose [extracellular] + 24.9264 prot_Q8BTM5 [cytoplasm] => D-Glucose [cytoplasm]. Glucose transport  uniport, encoded by Slc2a1.
- D-Glucose [cytoplasm] + 0.140409 prot_A2AR27 [cytoplasm] => D-Glucose [extracellular]. Glucose transport  uniport (reversible), encoded by Slc2a6.
- D-Glucose [extracellular] + 0.140409 prot_A2AR27 [cytoplasm] => D-Glucose [cytoplasm]. Glucose transport  uniport, encoded by Slc2a6.
- D-Glucose [cytoplasm] + 45.4551 prot_Q2TK25 [cytoplasm] => D-Glucose [extracellular]. Glucose transport  uniport (reversible), encoded by Slc2a8.
- D-Glucose [extracellular] + 45.4551 prot_Q2TK25 [cytoplasm] => D-Glucose [cytoplasm]. Glucose transport  uniport, encoded by Slc2a8.
- D-Glucose [cytoplasm] + 1.37571 prot_E9PXR7 [cytoplasm] => D-Glucose [extracellular]. Glucose transport  uniport (reversible), encoded by Slc2a2.
- D-Glucose [extracellular] + 1.37571 prot_E9PXR7 [cytoplasm] => D-Glucose [cytoplasm]. Glucose transport  uniport, encoded by Slc2a2.
- D-Glucose [cytoplasm] + 2.29885 prot_B1ARZ3 [cytoplasm] => D-Glucose [extracellular]. Glucose transport  uniport (reversible), encoded by Slc2a7.
- D-Glucose [extracellular] + 2.29885 prot_B1ARZ3 [cytoplasm] => D-Glucose [cytoplasm]. Glucose transport  uniport, encoded by Slc2a7.
- D-Glucose [cytoplasm] + 1.70251 prot_Q61607 [cytoplasm] => D-Glucose [extracellular]. Glucose transport  uniport (reversible), encoded by Slc2a3.
- D-Glucose [extracellular] + 1.70251 prot_Q61607 [cytoplasm] => D-Glucose [cytoplasm]. Glucose transport  uniport, encoded by Slc2a3.
- D-Glucose [cytoplasm] + 2 Proton [cytoplasm] + 0.955397 prot_O70122 [cytoplasm] => D-Glucose [extracellular] + 2 Proton [extracellular]. D-glucose transport in via proton symport (reversible), encoded by Slc5a1.
- D-Glucose [extracellular] + 2 Proton [extracellular] + 0.955397 prot_O70122 [cytoplasm] => D-Glucose [cytoplasm] + 2 Proton [cytoplasm]. D-glucose transport in via proton symport, encoded by Slc5a1.
- D-Glucose [cytoplasm] + Sodium [cytoplasm] + 0.291118 prot_D3YW46 [cytoplasm] => D-Glucose [extracellular] + Sodium [extracellular]. Glucose transport via sodium symport (reversible), encoded by Slc5a11.
- D-Glucose [extracellular] + 2 Sodium [extracellular] + 0.955397 prot_O70122 [cytoplasm] => D-Glucose [cytoplasm] + 2 Sodium [cytoplasm]. Glucose transport via sodium symport, encoded by Slc5a1.
- D-Glucose [cytoplasm] + Sodium [cytoplasm] + 0.43472 prot_Q3UMR9 [cytoplasm] => D-Glucose [extracellular] + Sodium [extracellular]. Glucose transport via sodium symport (reversible), encoded by Slc5a3.
- D-Glucose [extracellular] + Sodium [extracellular] + 0.291118 prot_D3YW46 [cytoplasm] => D-Glucose [cytoplasm] + Sodium [cytoplasm]. Glucose transport via sodium symport, encoded by Slc5a11.
- D-Glucose [cytoplasm] + Sodium [cytoplasm] + 4.57086 prot_Q923I7 [cytoplasm] => D-Glucose [extracellular] + Sodium [extracellular]. Glucose transport via sodium symport (reversible), encoded by Slc5a2.
- D-Glucose [extracellular] + Sodium [extracellular] + 0.43472 prot_Q3UMR9 [cytoplasm] => D-Glucose [cytoplasm] + Sodium [cytoplasm]. Glucose transport via sodium symport, encoded by Slc5a3.
- D-Glucose [cytoplasm] + Sodium [cytoplasm] + 2.53174 prot_F6UXY4 [cytoplasm] => D-Glucose [extracellular] + Sodium [extracellular]. Glucose transport via sodium symport (reversible), encoded by Slc5a10.
- D-Glucose [extracellular] + Sodium [extracellular] + 4.57086 prot_Q923I7 [cytoplasm] => D-Glucose [cytoplasm] + Sodium [cytoplasm]. Glucose transport via sodium symport, encoded by Slc5a2.
- D-Glucose [cytoplasm] + Sodium [cytoplasm] + 1.05405 prot_B9EJ03 [cytoplasm] => D-Glucose [extracellular] + Sodium [extracellular]. Glucose transport via sodium symport (reversible), encoded by Slc5a12.
- D-Glucose [extracellular] + Sodium [extracellular] + 2.53174 prot_F6UXY4 [cytoplasm] => D-Glucose [cytoplasm] + Sodium [cytoplasm]. Glucose transport via sodium symport, encoded by Slc5a10.
- D-Glucose [cytoplasm] + Sodium [cytoplasm] + 1.34493 prot_Q8VDT1 [cytoplasm] => D-Glucose [extracellular] + Sodium [extracellular]. Glucose transport via sodium symport (reversible), encoded by Slc5a9.
- D-Glucose [extracellular] + Sodium [extracellular] + 1.05405 prot_B9EJ03 [cytoplasm] => D-Glucose [cytoplasm] + Sodium [cytoplasm]. Glucose transport via sodium symport, encoded by Slc5a12.
- D-Glucose [extracellular] + Sodium [extracellular] + 1.34493 prot_Q8VDT1 [cytoplasm] => D-Glucose [cytoplasm] + Sodium [cytoplasm]. Glucose transport via sodium symport, encoded by Slc5a9.
- Adenosine Triphosphate [cytoplasm] + Gamma-L-Glutamyl-L-Cysteine [cytoplasm] + Water [cytoplasm] => Adenosine Diphosphate [cytoplasm] + Gamma-L-Glutamyl-L-Cysteine [extracellular] + Proton [cytoplasm] + Orthophosphate [cytoplasm]. Transport (ATP-Dependent) into Extracellular Space, no gene assigned.
- Glutaconate [cytoplasm] => Glutaconate [extracellular]. Transport of Glutaconate, Extracellular, no gene assigned.
- Glyoxylate [cytoplasm] => Glyoxylate [extracellular]. Glyoxylate transport, no gene assigned.
- Carbon Dioxide [mitochondrion] + 5,10-Methylenetetrahydrofolate [mitochondrion] + Nicotinamide Adenine Dinucleotide - Reduced [mitochondrion] + Ammonium [mitochondrion] + 0.664387 prot_A2RSW6 [cytoplasm] => Glycine [mitochondrion] + Nicotinamide Adenine Dinucleotide [mitochondrion] + 5,6,7,8-Tetrahydrofolate [mitochondrion]. Glycine cleavage system  mitochondrial (EC 1.4.4.2, 1.8.1.4, 2.1.2.10), encoded by Amt.
- (S)-Glycerate [cytoplasm] => (S)-Glycerate [extracellular]. L-glycerate export, no gene assigned.
- Glycyl-Glycine [extracellular] + 5.73869 prot_Q14BA3 [cytoplasm] => Glycyl-Glycine [cytoplasm]. Transport of Glycyl-glycine by the apical PEPT1 amino acid transporters across the brush border cells of the enterocytes of the intestine and renal cells, encoded by Slc15a1.
- Glycylleucine [extracellular] + Proton [extracellular] + 4.7664 prot_Q14BA3 [cytoplasm] => Glycylleucine [cytoplasm] + Proton [cytoplasm]. Transport of Glycylleucine by the apical PEPT1 amino acid transporters across the brush border cells of the enterocytes of the intestine and renal cells, encoded by Slc15a1.
- Glycyl-Phenylalanine [extracellular] + Proton [extracellular] + 5.81809 prot_Q14BA3 [cytoplasm] => Glycyl-Phenylalanine [cytoplasm] + Proton [cytoplasm]. Transport of Glycylphenylalanine by the apical PEPT1 amino acid transporters across the brush border cells of the enterocytes of the intestine and renal cells, encoded by Slc15a1.
- Glycylsarcosine [extracellular] + Proton [extracellular] + 8.3327 prot_Q14BA3 [cytoplasm] => Glycylsarcosine [cytoplasm] + Proton [cytoplasm]. Transport of Glycylsarcosine by the apical PEPT1 amino acid transporters across the brush border cells of the enterocytes of the intestine, renal cells and brain., encoded by Slc15a1.
- Ganglioside Gm1 [extracellular] => Ganglioside Gm1 [Golgi]. Ganglioside Gm1 Endocytosis, no gene assigned.
- Ganglioside Gm1 [extracellular] => Ganglioside Gm1 [lysosome]. Ganglioside Gm1 Endocytosis, no gene assigned.
- N-Acetyl-Beta-D-Galactosaminyl-(1->4)-[Alpha-N-Acetylneuraminosyl-(2->3)]-Beta-D-Galactosyl-Beta-D-Glucosyl-(1<->1)-Ceramide Anion [extracellular] => N-Acetyl-Beta-D-Galactosaminyl-(1->4)-[Alpha-N-Acetylneuraminosyl-(2->3)]-Beta-D-Galactosyl-Beta-D-Glucosyl-(1<->1)-Ceramide Anion [Golgi]. Ganglioside Gm2 Endocytosis, no gene assigned.
- N-Acetyl-Beta-D-Galactosaminyl-(1->4)-[Alpha-N-Acetylneuraminosyl-(2->3)]-Beta-D-Galactosyl-Beta-D-Glucosyl-(1<->1)-Ceramide Anion [extracellular] => N-Acetyl-Beta-D-Galactosaminyl-(1->4)-[Alpha-N-Acetylneuraminosyl-(2->3)]-Beta-D-Galactosyl-Beta-D-Glucosyl-(1<->1)-Ceramide Anion [lysosome]. Ganglioside Gm2 Endocytosis, no gene assigned.
- Adenosine Triphosphate [cytoplasm] + Glutathione Disulfide (Oxidized Glutathione) [cytoplasm] + Water [cytoplasm] => Adenosine Diphosphate [cytoplasm] + Glutathione Disulfide (Oxidized Glutathione) [extracellular] + Proton [cytoplasm] + Orthophosphate [cytoplasm]. Oxidized glutathione irreversible active transport (rbc), no gene assigned.
- Hydrogen Peroxide [extracellular] => Hydrogen Peroxide [cytoplasm]. Hydrogen peroxide transport via diffusion, no gene assigned.
- Hydrogen Peroxide [cytoplasm] => Hydrogen Peroxide [extracellular]. Hydrogen peroxide transport via diffusion (reversible), no gene assigned.
- Water [extracellular] + 0.861943 prot_Q02013 [cytoplasm] => Water [cytoplasm]. H2O transport via diffusion, encoded by Aqp1.
- Water [extracellular] + 0.270291 prot_A0A3Q4EI78 [cytoplasm] => Water [cytoplasm]. H2O transport via diffusion, encoded by Aqp4.
- Water [extracellular] + 0.843982 prot_P51180 [cytoplasm] => Water [cytoplasm]. H2O transport via diffusion, encoded by Mip.
- Water [extracellular] + 0.867092 prot_Q3UQD4 [cytoplasm] => Water [cytoplasm]. H2O transport via diffusion, encoded by Aqp2.
- Water [extracellular] + 0.488673 prot_A0A2R8VHL2 [cytoplasm] => Water [cytoplasm]. H2O transport via diffusion, encoded by Aqp5.
- Water [extracellular] + 0.828295 prot_A0A0X1KG59 [cytoplasm] => Water [cytoplasm]. H2O transport via diffusion, encoded by Aqp8.
- Water [cytoplasm] + 0.861943 prot_Q02013 [cytoplasm] => Water [extracellular]. H2O transport via diffusion (reversible), encoded by Aqp1.
- Water [cytoplasm] + 0.270291 prot_A0A3Q4EI78 [cytoplasm] => Water [extracellular]. H2O transport via diffusion (reversible), encoded by Aqp4.
- Water [cytoplasm] + 0.843982 prot_P51180 [cytoplasm] => Water [extracellular]. H2O transport via diffusion (reversible), encoded by Mip.
- Water [cytoplasm] + 0.867092 prot_Q3UQD4 [cytoplasm] => Water [extracellular]. H2O transport via diffusion (reversible), encoded by Aqp2.
- Water [cytoplasm] + 0.488673 prot_A0A2R8VHL2 [cytoplasm] => Water [extracellular]. H2O transport via diffusion (reversible), encoded by Aqp5.
- Water [cytoplasm] + 0.828295 prot_A0A0X1KG59 [cytoplasm] => Water [extracellular]. H2O transport via diffusion (reversible), encoded by Aqp8.
- Cholest-5-En-3Beta-Yl Hexadecanoate [cytoplasm] => Cholest-5-En-3Beta-Yl Hexadecanoate [extracellular]. Transport of Cholesterol-Ester-Palm, Extracellular Space, within Lipoproteins, no gene assigned.
- Adenosine Triphosphate [cytoplasm] + Water [cytoplasm] + (Z,Z,Z)-7,10,13-Hexadecatrienoic Acid [cytoplasm] => Adenosine Diphosphate [cytoplasm] + Proton [cytoplasm] + (Z,Z,Z)-7,10,13-Hexadecatrienoic Acid [extracellular] + Orthophosphate [cytoplasm]. Transport of 7, 10, 13-Hexadecatrienoic Acid into Extracellular Space, no gene assigned.
- Hexanoyl-Glycine [cytoplasm] => Hexanoyl-Glycine [extracellular]. Transport of Hexanoyl-Glycine, no gene assigned.
- 1,2-Diacylglycerol-VLDL-Pool [extracellular] + Water [extracellular] + 0.0152727 prot_Q3U5U0 [cytoplasm] => 1-Acylglycerol-VLDL-Pool [extracellular] + Fatty-Acid-VLDL-Pool [extracellular]. Lipoprotein Lipase, encoded by Lpl.
- Adenosine Triphosphate [cytoplasm] + Docosanoic Acid [cytoplasm] + Water [cytoplasm] + 100.432 prot_Q8BPY1 [cytoplasm] => Adenosine Diphosphate [cytoplasm] + Docosanoic Acid [extracellular] + Proton [cytoplasm] + Orthophosphate [cytoplasm]. HMR 0317, encoded by Abca1.
- Adenosine Triphosphate [endoplasmic_reticulum] + Mono(Glucosyluronic Acid)Bilirubin [endoplasmic_reticulum] + Water [endoplasmic_reticulum] + 0.213878 prot_Q9JL42 [cytoplasm] => Adenosine Diphosphate [endoplasmic_reticulum] + Mono(Glucosyluronic Acid)Bilirubin [extracellular] + Proton [endoplasmic_reticulum] + Orthophosphate [endoplasmic_reticulum]. HMR 1897, encoded by Abcc2.
- Adenosine Triphosphate [endoplasmic_reticulum] + Mono(Glucosyluronic Acid)Bilirubin [endoplasmic_reticulum] + Water [endoplasmic_reticulum] + 1.34978 prot_Q3UDM1 [cytoplasm] => Adenosine Diphosphate [endoplasmic_reticulum] + Mono(Glucosyluronic Acid)Bilirubin [extracellular] + Proton [endoplasmic_reticulum] + Orthophosphate [endoplasmic_reticulum]. HMR 1897, encoded by Abcc1.
- Lipoate [extracellular] + 2 Sodium [extracellular] + 7.5993 prot_Q3TY45 [cytoplasm] => Lipoate [cytoplasm] + 2 Sodium [cytoplasm]. HMR 9608, encoded by Slc5a6.
- Dolichol, Human Liver Homolog [cytoplasm] => Dolichol, Human Liver Homolog [extracellular]. HMR 9720, no gene assigned.
- Adenosine Triphosphate [cytoplasm] + Water [cytoplasm] + Trans-Delta-2-Heptadecanoic Acid [cytoplasm] => Adenosine Diphosphate [cytoplasm] + Proton [cytoplasm] + Trans-Delta-2-Heptadecanoic Acid [extracellular] + Orthophosphate [cytoplasm]. Transport of Trans-Delta-2-Heptadecanoic Acid, Extracellular, no gene assigned.
- Heparan Sulfate Proteoglycan [Golgi] => Heparan Sulfate Proteoglycan [extracellular]. Heparan sulfate transport, golgi to extracellular, no gene assigned.
- Proton [extracellular] => Proton [cytoplasm]. Proton diffusion, no gene assigned.
- Proton [cytoplasm] => Proton [extracellular]. Proton diffusion (reversible), no gene assigned.
- Isobutyrylglycine [cytoplasm] => Isobutyrylglycine [extracellular]. Transport of Isobutyrylglycine into Extracellular Space, no gene assigned.
- Keratan Sulfate Ii (Core 2-Linked) [Golgi] => Keratan Sulfate Ii (Core 2-Linked) [extracellular]. Keratan sulfate II (core2) transport, golgi to extracellular, no gene assigned.
- Keratan Sulfate Ii (Core 4-Linked) [Golgi] => Keratan Sulfate Ii (Core 4-Linked) [extracellular]. Keratan sulfate II (core4) transport, golgi to extracellular, no gene assigned.
- Lanosterol [cytoplasm] => Lanosterol [extracellular]. Lanosterol reversible transport, no gene assigned.
- Lactose [Golgi] => Lactose [extracellular]. Lactose transport from Golgi to extracellular (via vesicle), no gene assigned.
- Proton [extracellular] + Leucyl-Glycine [extracellular] + 0.684675 prot_Q14BA3 [cytoplasm] => Proton [cytoplasm] + Leucyl-Glycine [cytoplasm]. Transport of Leucylglycine by the apical PEPT1 amino acid transporters across the brush border cells of the enterocytes of the intestine and renal cells, encoded by Slc15a1.
- Adenosine Triphosphate [cytoplasm] + Water [cytoplasm] + W-Carboxy Leukotriene B4 [cytoplasm] => Adenosine Diphosphate [cytoplasm] + Proton [cytoplasm] + W-Carboxy Leukotriene B4 [extracellular] + Orthophosphate [cytoplasm]. Transport of W-Carboxy Leukotriene B4, Active Transport, no gene assigned.
- Adenosine Triphosphate [endoplasmic_reticulum] + Water [endoplasmic_reticulum] + W-Hydroxyl Leukotriene B4 [endoplasmic_reticulum] => Adenosine Diphosphate [endoplasmic_reticulum] + Proton [endoplasmic_reticulum] + W-Hydroxyl Leukotriene B4 [cytoplasm] + Orthophosphate [endoplasmic_reticulum]. Transport of W-Hydroxyl Leukotriene B4, Intracellular Transport, no gene assigned.
- Adenosine Triphosphate [cytoplasm] + Water [cytoplasm] + W-Hydroxyl Leukotriene B4 [cytoplasm] => Adenosine Diphosphate [cytoplasm] + Proton [cytoplasm] + W-Hydroxyl Leukotriene B4 [extracellular] + Orthophosphate [cytoplasm]. Transport of W-Hydroxyl Leukotriene B4, Active Transport, no gene assigned.
- Adenosine Triphosphate [cytoplasm] + Water [cytoplasm] + Lipoate [extracellular] + Sodium [extracellular] + 7.5993 prot_Q3TY45 [cytoplasm] => Adenosine Diphosphate [cytoplasm] + Proton [cytoplasm] + Lipoate [cytoplasm] + Sodium [cytoplasm] + Orthophosphate [cytoplasm]. Transport of Lipoate  via Sodium Symport, encoded by Slc5a6.
- Melatonin [cytoplasm] => Melatonin [extracellular]. Melatonin Diffusion, Cytosol, no gene assigned.
- 3-Mercaptolactate-Cysteine Disulfide [cytoplasm] => 3-Mercaptolactate-Cysteine Disulfide [extracellular]. 3-mercaptolactate-cysteine disulfide transport, extracellular, no gene assigned.
- Methyl-Succinate [cytoplasm] => Methyl-Succinate [extracellular]. Transport of Methyl-Succinate, no gene assigned.
- Methylglyoxal [cytoplasm] => Methylglyoxal [extracellular]. Methylglyoxal transport (cytosol to extracellular), no gene assigned.
- Mevalonate-Lactone [cytoplasm] => Mevalonate-Lactone [extracellular]. Transport of Mevalonate-Lactone, no gene assigned.
- N-Acetylvanilalanine [cytoplasm] => N-Acetylvanilalanine [extracellular]. Secretion of Acetyl-Vanilalanine, no gene assigned.
- Proton [extracellular] + Sodium [cytoplasm] + 2.72228 prot_Q8BUE1 [cytoplasm] => Proton [cytoplasm] + Sodium [extracellular]. Sodium proton antiporter  HNA is 11, encoded by Slc9a4.
- Proton [extracellular] + Sodium [cytoplasm] + 0.473944 prot_Q99KF4 [cytoplasm] => Proton [cytoplasm] + Sodium [extracellular]. Sodium proton antiporter  HNA is 11, encoded by Slc9a1.
- Proton [extracellular] + Sodium [cytoplasm] + 0.323427 prot_Q9WUJ5 [cytoplasm] => Proton [cytoplasm] + Sodium [extracellular]. Sodium proton antiporter  HNA is 11, encoded by Slc9a3.
- Proton [extracellular] + Sodium [cytoplasm] + 0.612547 prot_Q9WUJ4 [cytoplasm] => Proton [cytoplasm] + Sodium [extracellular]. Sodium proton antiporter  HNA is 11, encoded by Slc9a2.
- Proton [extracellular] + Sodium [cytoplasm] + 2.96392 prot_B2RXE2 [cytoplasm] => Proton [cytoplasm] + Sodium [extracellular]. Sodium proton antiporter  HNA is 11, encoded by Slc9a5.
- Proton [cytoplasm] + Sodium [extracellular] + 2.72228 prot_Q8BUE1 [cytoplasm] => Proton [extracellular] + Sodium [cytoplasm]. Sodium proton antiporter  HNA is 11 (reversible), encoded by Slc9a4.
- Proton [cytoplasm] + Sodium [extracellular] + 0.473944 prot_Q99KF4 [cytoplasm] => Proton [extracellular] + Sodium [cytoplasm]. Sodium proton antiporter  HNA is 11 (reversible), encoded by Slc9a1.
- Proton [cytoplasm] + Sodium [extracellular] + 0.323427 prot_Q9WUJ5 [cytoplasm] => Proton [extracellular] + Sodium [cytoplasm]. Sodium proton antiporter  HNA is 11 (reversible), encoded by Slc9a3.
- Proton [cytoplasm] + Sodium [extracellular] + 0.612547 prot_Q9WUJ4 [cytoplasm] => Proton [extracellular] + Sodium [cytoplasm]. Sodium proton antiporter  HNA is 11 (reversible), encoded by Slc9a2.
- Proton [cytoplasm] + Sodium [extracellular] + 2.96392 prot_B2RXE2 [cytoplasm] => Proton [extracellular] + Sodium [cytoplasm]. Sodium proton antiporter  HNA is 11 (reversible), encoded by Slc9a5.
- Sodium [cytoplasm] + Ammonium [extracellular] + 0.473944 prot_Q99KF4 [cytoplasm] => Sodium [extracellular] + Ammonium [cytoplasm]. Sodium/ammonium proton antiporter, encoded by Slc9a1.
- Sodium [cytoplasm] + Ammonium [extracellular] + 0.323427 prot_Q9WUJ5 [cytoplasm] => Sodium [extracellular] + Ammonium [cytoplasm]. Sodium/ammonium proton antiporter, encoded by Slc9a3.
- Sodium [cytoplasm] + Ammonium [extracellular] + 0.612547 prot_Q9WUJ4 [cytoplasm] => Sodium [extracellular] + Ammonium [cytoplasm]. Sodium/ammonium proton antiporter, encoded by Slc9a2.
- Sodium [extracellular] + Ammonium [cytoplasm] + 0.473944 prot_Q99KF4 [cytoplasm] => Sodium [cytoplasm] + Ammonium [extracellular]. Sodium/ammonium proton antiporter (reversible), encoded by Slc9a1.
- Sodium [extracellular] + Ammonium [cytoplasm] + 0.323427 prot_Q9WUJ5 [cytoplasm] => Sodium [cytoplasm] + Ammonium [extracellular]. Sodium/ammonium proton antiporter (reversible), encoded by Slc9a3.
- Sodium [extracellular] + Ammonium [cytoplasm] + 0.612547 prot_Q9WUJ4 [cytoplasm] => Sodium [cytoplasm] + Ammonium [extracellular]. Sodium/ammonium proton antiporter (reversible), encoded by Slc9a2.
- Sodium [extracellular] + 1.74993 prot_Q3UMR9 [cytoplasm] => Sodium [cytoplasm]. Sodium transport (uniport), encoded by Slc5a3.
- Sodium [extracellular] + 1.1361 prot_O70122 [cytoplasm] => Sodium [cytoplasm]. Sodium transport (uniport), encoded by Slc5a1.
- Sodium [extracellular] + 1.96283 prot_Q99PN0 [cytoplasm] => Sodium [cytoplasm]. Sodium transport (uniport), encoded by Slc5a5.
- Sodium [cytoplasm] + 1.74993 prot_Q3UMR9 [cytoplasm] => Sodium [extracellular]. Sodium transport (uniport) (reversible), encoded by Slc5a3.
- Sodium [cytoplasm] + 1.1361 prot_O70122 [cytoplasm] => Sodium [extracellular]. Sodium transport (uniport) (reversible), encoded by Slc5a1.
- Sodium [cytoplasm] + 1.96283 prot_Q99PN0 [cytoplasm] => Sodium [extracellular]. Sodium transport (uniport) (reversible), encoded by Slc5a5.
- Nicotinamide [extracellular] => Nicotinamide [cytoplasm]. Nicotinamide acid uptake, no gene assigned.
- Ammonium [extracellular] => Ammonium [cytoplasm]. Ammonia reversible transport, no gene assigned.
- Proton [extracellular] + Ammonium [cytoplasm] + 1.04581 prot_B7TVI1 [cytoplasm] => Proton [cytoplasm] + Ammonium [extracellular]. Ammonia transport via proton antiport, encoded by Rhbg.
- Proton [extracellular] + Ammonium [cytoplasm] + 1.27718 prot_A0A3B2WBH6 [cytoplasm] => Proton [cytoplasm] + Ammonium [extracellular]. Ammonia transport via proton antiport, encoded by Rhag.
- Proton [cytoplasm] + Ammonium [extracellular] + 1.04581 prot_B7TVI1 [cytoplasm] => Proton [extracellular] + Ammonium [cytoplasm]. Ammonia transport via proton antiport (reversible), encoded by Rhbg.
- Proton [cytoplasm] + Ammonium [extracellular] + 1.27718 prot_A0A3B2WBH6 [cytoplasm] => Proton [extracellular] + Ammonium [cytoplasm]. Ammonia transport via proton antiport (reversible), encoded by Rhag.
- Ammonium [cytoplasm] => Ammonium [extracellular]. Ammonia reversible transport (reversible), no gene assigned.
- Sulfate Derivative Of Norepinephrine [cytoplasm] => Sulfate Derivative Of Norepinephrine [extracellular]. Norepinephrine sulfate transport (diffusion), no gene assigned.
- Oxygen [extracellular] => Oxygen [cytoplasm]. O2 transport  diffusion, no gene assigned.
- Oxygen [cytoplasm] => Oxygen [extracellular]. O2 transport  diffusion (reversible), no gene assigned.
- 1-Palmitoylglycerophosphoinositol [cytoplasm] => 1-Palmitoylglycerophosphoinositol [extracellular]. Transport of 1-Palmitoylglycerophosphoinositol, no gene assigned.
- 1-Arachidonoylglycerophosphoinositol [cytoplasm] => 1-Arachidonoylglycerophosphoinositol [extracellular]. Transport of 1-Arachidonoylglycerophosphoinositol, no gene assigned.
- 1-Phosphatidyl-1D-Myo-Inositol [cytoplasm] => 1-Phosphatidyl-1D-Myo-Inositol [extracellular]. Transport of 1-Phosphatidyl-1D-Myo-Inositol, no gene assigned.
- P-Cresol [extracellular] => P-Cresol [cytoplasm]. P-Cresol Uptake into the Liver, no gene assigned.
- P-Cresol Sulfate [cytoplasm] => P-Cresol Sulfate [extracellular]. Secretion of P-Cresol Sulfate, no gene assigned.
- Adenosine Triphosphate [cytoplasm] + Water [cytoplasm] + 0.0001 Phosphatidylcholine [cytoplasm] + 0.44781 prot_Q3TN75 [cytoplasm] => Adenosine Diphosphate [cytoplasm] + Proton [cytoplasm] + 0.0001 Phosphatidylcholine [extracellular] + Orthophosphate [cytoplasm]. Phosphatidylcholine transporter, encoded by Abcb4.
- Adenosine Triphosphate [cytoplasm] + Water [cytoplasm] + 0.0001 Phosphatidylcholine [cytoplasm] + 4.99827 prot_Q8BPY1 [cytoplasm] => Adenosine Diphosphate [cytoplasm] + Proton [cytoplasm] + 0.0001 Phosphatidylcholine [extracellular] + Orthophosphate [cytoplasm]. Phosphatidylcholine transporter, encoded by Abca1.
- Phenylacetylglycine [cytoplasm] => Phenylacetylglycine [extracellular]. Secretion of Phenylacetylglycine, no gene assigned.
- Adenosine Triphosphate [cytoplasm] + Water [cytoplasm] + Protoheme [cytoplasm] + 0.520854 prot_A0A0N4SWA2 [cytoplasm] => Adenosine Diphosphate [cytoplasm] + Proton [cytoplasm] + Protoheme [extracellular] + Orthophosphate [cytoplasm]. Heme Transport by ABCg2, encoded by Abcg2.
- Protoheme [cytoplasm] + 1.49946 prot_Q6PEM8 [cytoplasm] => Protoheme [extracellular]. Heme transport, encoded by Slc46a1.
- Protoheme [cytoplasm] + 1.81019 prot_B2RXV4 [cytoplasm] => Protoheme [extracellular]. Heme transport, encoded by Flvcr1.
- Orthophosphate [cytoplasm] => Orthophosphate [extracellular]. Inorganic phosphate exchange, diffusion, no gene assigned.
- Proton [extracellular] + Orthophosphate [extracellular] => Proton [cytoplasm] + Orthophosphate [cytoplasm]. Phosphate reversible transport via symport, no gene assigned.
- Proton [cytoplasm] + Orthophosphate [cytoplasm] => Proton [extracellular] + Orthophosphate [extracellular]. Phosphate reversible transport via symport (reversible), no gene assigned.
- 3 Sodium [extracellular] + Orthophosphate [extracellular] + 1.6066 prot_Q5NCM1 [cytoplasm] => 3 Sodium [cytoplasm] + Orthophosphate [cytoplasm]. Phosphate transport in/out via three Na+ symporter, encoded by Slc17a4.
- 3 Sodium [extracellular] + Orthophosphate [extracellular] + 1.63282 prot_Q8VCY5 [cytoplasm] => 3 Sodium [cytoplasm] + Orthophosphate [cytoplasm]. Phosphate transport in/out via three Na+ symporter, encoded by Slc17a3.
- 3 Sodium [extracellular] + Orthophosphate [extracellular] + 1.55562 prot_Q5SZA1 [cytoplasm] => 3 Sodium [cytoplasm] + Orthophosphate [cytoplasm]. Phosphate transport in/out via three Na+ symporter, encoded by Slc17a2.
- 3 Sodium [extracellular] + Orthophosphate [extracellular] + 1.54616 prot_Q61983 [cytoplasm] => 3 Sodium [cytoplasm] + Orthophosphate [cytoplasm]. Phosphate transport in/out via three Na+ symporter, encoded by Slc17a1.
- 3 Sodium [extracellular] + Orthophosphate [extracellular] + 0.9939 prot_A0A286YCG7 [cytoplasm] => 3 Sodium [cytoplasm] + Orthophosphate [cytoplasm]. Phosphate transport in/out via three Na+ symporter, encoded by Slc34a1.
- 3 Sodium [extracellular] + Orthophosphate [extracellular] + 0.591413 prot_E9QAX5 [cytoplasm] => 3 Sodium [cytoplasm] + Orthophosphate [cytoplasm]. Phosphate transport in/out via three Na+ symporter, encoded by Slc34a2.
- 3 Sodium [cytoplasm] + Orthophosphate [cytoplasm] + 1.6066 prot_Q5NCM1 [cytoplasm] => 3 Sodium [extracellular] + Orthophosphate [extracellular]. Phosphate transport in/out via three Na+ symporter (reversible), encoded by Slc17a4.
- 3 Sodium [cytoplasm] + Orthophosphate [cytoplasm] + 1.63282 prot_Q8VCY5 [cytoplasm] => 3 Sodium [extracellular] + Orthophosphate [extracellular]. Phosphate transport in/out via three Na+ symporter (reversible), encoded by Slc17a3.
- 3 Sodium [cytoplasm] + Orthophosphate [cytoplasm] + 1.55562 prot_Q5SZA1 [cytoplasm] => 3 Sodium [extracellular] + Orthophosphate [extracellular]. Phosphate transport in/out via three Na+ symporter (reversible), encoded by Slc17a2.
- 3 Sodium [cytoplasm] + Orthophosphate [cytoplasm] + 1.54616 prot_Q61983 [cytoplasm] => 3 Sodium [extracellular] + Orthophosphate [extracellular]. Phosphate transport in/out via three Na+ symporter (reversible), encoded by Slc17a1.
- 3 Sodium [cytoplasm] + Orthophosphate [cytoplasm] + 0.9939 prot_A0A286YCG7 [cytoplasm] => 3 Sodium [extracellular] + Orthophosphate [extracellular]. Phosphate transport in/out via three Na+ symporter (reversible), encoded by Slc34a1.
- 3 Sodium [cytoplasm] + Orthophosphate [cytoplasm] + 0.591413 prot_E9QAX5 [cytoplasm] => 3 Sodium [extracellular] + Orthophosphate [extracellular]. Phosphate transport in/out via three Na+ symporter (reversible), encoded by Slc34a2.
- 1.5 Sodium [extracellular] + Orthophosphate [extracellular] + 2.21983 prot_Q61609 [cytoplasm] => 1.5 Sodium [cytoplasm] + Orthophosphate [cytoplasm]. Phosphate transport in/out via Na+ symporter, encoded by Slc20a1.
- 1.5 Sodium [extracellular] + Orthophosphate [extracellular] + 2.12143 prot_Q80UP8 [cytoplasm] => 1.5 Sodium [cytoplasm] + Orthophosphate [cytoplasm]. Phosphate transport in/out via Na+ symporter, encoded by Slc20a2.
- 1.5 Sodium [cytoplasm] + Orthophosphate [cytoplasm] + 2.21983 prot_Q61609 [cytoplasm] => 1.5 Sodium [extracellular] + Orthophosphate [extracellular]. Phosphate transport in/out via Na+ symporter (reversible), encoded by Slc20a1.
- 1.5 Sodium [cytoplasm] + Orthophosphate [cytoplasm] + 2.12143 prot_Q80UP8 [cytoplasm] => 1.5 Sodium [extracellular] + Orthophosphate [extracellular]. Phosphate transport in/out via Na+ symporter (reversible), encoded by Slc20a2.
- 2 Sodium [extracellular] + Orthophosphate [extracellular] + 1.91407 prot_Q80SU6 [cytoplasm] => 2 Sodium [cytoplasm] + Orthophosphate [cytoplasm]. Phosphate transport in/out via two Na+ symporter, encoded by Slc34a3.
- 2 Sodium [cytoplasm] + Orthophosphate [cytoplasm] + 1.91407 prot_Q80SU6 [cytoplasm] => 2 Sodium [extracellular] + Orthophosphate [extracellular]. Phosphate transport in/out via two Na+ symporter (reversible), encoded by Slc34a3.
- Water [extracellular] + 0.912804 prot_standard [cytoplasm] + Pantetheine [extracellular] => Cysteamine [extracellular] + (R)-Pantothenate [extracellular]. (R)-Pantetheine Amidohydrolase (EC 3.5.1.92), no gene assigned.
- Cysteamine [extracellular] + Oxygen [extracellular] + 0.912804 prot_standard [cytoplasm] => Proton [extracellular] + Hypotaurine [extracellular]. Cysteamine:Oxygen Oxidoreductase, Extracellular (EC 1.13.11.19), no gene assigned.
- 2 Sodium [extracellular] + (R)-Pantothenate [extracellular] + 98.6766 prot_Q3TY45 [cytoplasm] => 2 Sodium [cytoplasm] + (R)-Pantothenate [cytoplasm]. Pantothenate sodium symporter  II, encoded by Slc5a6.
- Sodium [cytoplasm] + (R)-Pantothenate [cytoplasm] => Sodium [extracellular] + (R)-Pantothenate [extracellular]. Pantothenate sodium symporter (reversible), no gene assigned.
- Sodium [extracellular] + (R)-Pantothenate [extracellular] => Sodium [cytoplasm] + (R)-Pantothenate [cytoplasm]. Pantothenate sodium symporter, no gene assigned.
- (R)-Pantothenate [cytoplasm] => (R)-Pantothenate [extracellular]. Transport of (R)-Pantothenate, no gene assigned.
- Adenosine Triphosphate [cytoplasm] + Water [cytoplasm] + 2 Sodium [extracellular] + (R)-Pantothenate [extracellular] + 98.6766 prot_Q3TY45 [cytoplasm] => Adenosine Diphosphate [cytoplasm] + Proton [cytoplasm] + 2 Sodium [cytoplasm] + Orthophosphate [cytoplasm] + (R)-Pantothenate [cytoplasm]. Pantothenate sodium symporter  II, encoded by Slc5a6.
- Adenosine Triphosphate [cytoplasm] + Water [cytoplasm] + Sodium [extracellular] + (R)-Pantothenate [extracellular] + 98.6766 prot_Q3TY45 [cytoplasm] => Adenosine Diphosphate [cytoplasm] + Proton [cytoplasm] + Sodium [cytoplasm] + Orthophosphate [cytoplasm] + (R)-Pantothenate [cytoplasm]. Pantothenate Sodium Symporter Ii, encoded by Slc5a6.
- Propionyl-Glycine [cytoplasm] => Propionyl-Glycine [extracellular]. Transport of Propionyl-Glycine, Extracellular, no gene assigned.
- Adenosine Triphosphate [cytoplasm] + Water [cytoplasm] + Protoporphyrin [cytoplasm] + 25.9563 prot_A0A0N4SWA2 [cytoplasm] => Adenosine Diphosphate [cytoplasm] + Proton [cytoplasm] + Orthophosphate [cytoplasm] + Protoporphyrin [extracellular]. Transport by ABCg2 into Extracellular Space, encoded by Abcg2.
- Adenosine Triphosphate [cytoplasm] + Water [cytoplasm] + Pregnenolone Sulfate [cytoplasm] + 1006.18 prot_A0A0G2JF49 [cytoplasm] => Adenosine Diphosphate [cytoplasm] + Proton [cytoplasm] + Orthophosphate [cytoplasm] + Pregnenolone Sulfate [extracellular]. Transport of Pregnenolone Sulfate, Extracellular, encoded by Abcb1b.
- Adenosine Triphosphate [cytoplasm] + Water [cytoplasm] + Pregnenolone [cytoplasm] + 2079.44 prot_A0A0G2JF49 [cytoplasm] => Adenosine Diphosphate [cytoplasm] + Proton [cytoplasm] + Orthophosphate [cytoplasm] + Pregnenolone [extracellular]. Transport of Pregnenolone, Extracellular, encoded by Abcb1b.
- Adenosine Triphosphate [cytoplasm] + Water [cytoplasm] + Pristanic Acid [cytoplasm] => Adenosine Diphosphate [cytoplasm] + Proton [cytoplasm] + Orthophosphate [cytoplasm] + Pristanic Acid [extracellular]. Transport (ATP-Dependent) into Extracellular Space, no gene assigned.
- Adenosine Triphosphate [extracellular] + Proton [extracellular] + Pantetheine 4-Phosphate [extracellular] + 0.912804 prot_standard [cytoplasm] => Dephospho Coenzyme A [extracellular] + Diphosphate [extracellular]. Phosphopantetheine Adenylyltransferase, Extracellular (EC 2.7.7.3), no gene assigned.
- Ubiquinol-10 [cytoplasm] => Ubiquinol-10 [extracellular]. Transport of ubiquinol into lymph, no gene assigned.
- Ubiquinol-10 [extracellular] => Ubiquinol-10 [cytoplasm]. Transport of ubiquinol into lymph (reversible), no gene assigned.
- D-Ribitol [cytoplasm] => D-Ribitol [extracellular]. Ribitol transport via passive diffusion, no gene assigned.
- 0.0001 Fatty Acid Retinol [cytoplasm] => 0.0001 Fatty Acid Retinol [extracellular]. Fatty acid retinol efflux, no gene assigned.
- Retinoyl Glucuronide [cytoplasm] => Retinoyl Glucuronide [extracellular]. Retinoyl glucuronide efflux, no gene assigned.
- 5.56069 prot_A0A0R4J115 [cytoplasm] + 0.876542 prot_A0A494B9P3 [cytoplasm] + 10.7158 prot_F8VPQ2 [cytoplasm] + Retinol [extracellular] => Retinol [cytoplasm]. Retinol transport via faciliated diffusion, encoded by Rbp4 and Stra6 and Rbp1.
- 5.56069 prot_A0A0R4J115 [cytoplasm] + 0.876542 prot_A0A494B9P3 [cytoplasm] + 14.4996 prot_Q3UXZ9 [cytoplasm] + Retinol [extracellular] => Retinol [cytoplasm]. Retinol transport via faciliated diffusion, encoded by Rbp4 and Stra6 and Rbp2.
- Sarcosine [extracellular] => Sarcosine [cytoplasm]. Sarcosine transport (extracellular to cytosol), no gene assigned.
- D-Sorbitol [extracellular] => D-Sorbitol [cytoplasm]. D sorbitol transport via passive diffusion, no gene assigned.
- Adenosine Triphosphate [cytoplasm] + Water [cytoplasm] + 0.672299 prot_A0A0G2JF49 [cytoplasm] + Sm (D18:0/24:1), Sphingomyelin [cytoplasm] => Adenosine Diphosphate [cytoplasm] + Proton [cytoplasm] + Orthophosphate [cytoplasm] + Sm (D18:0/24:1), Sphingomyelin [extracellular]. Transport of Sphingomyelin (D18:0/24:1), Active Transport, encoded by Abcb1b.
- Adenosine Triphosphate [cytoplasm] + Water [cytoplasm] + 2.1796 prot_Q3UDM1 [cytoplasm] + Sm (D18:0/24:1), Sphingomyelin [cytoplasm] => Adenosine Diphosphate [cytoplasm] + Proton [cytoplasm] + Orthophosphate [cytoplasm] + Sm (D18:0/24:1), Sphingomyelin [extracellular]. Transport of Sphingomyelin (D18:0/24:1), Active Transport, encoded by Abcc1.
- Sm (D18:0/24:1), Sphingomyelin [cytoplasm] => Sm (D18:0/24:1), Sphingomyelin [extracellular]. Transport of Sphingomyelin (D18:0/24:1), no gene assigned.
- Adenosine Triphosphate [cytoplasm] + Water [cytoplasm] + 0.672299 prot_A0A0G2JF49 [cytoplasm] + Sm (D18:1/14:0), Sphingomyelin [cytoplasm] => Adenosine Diphosphate [cytoplasm] + Proton [cytoplasm] + Orthophosphate [cytoplasm] + Sm (D18:1/14:0), Sphingomyelin [extracellular]. Transport of Sphingomyelin (D18:1/14:0), Active Transport, encoded by Abcb1b.
- Adenosine Triphosphate [cytoplasm] + Water [cytoplasm] + 2.1796 prot_Q3UDM1 [cytoplasm] + Sm (D18:1/14:0), Sphingomyelin [cytoplasm] => Adenosine Diphosphate [cytoplasm] + Proton [cytoplasm] + Orthophosphate [cytoplasm] + Sm (D18:1/14:0), Sphingomyelin [extracellular]. Transport of Sphingomyelin (D18:1/14:0), Active Transport, encoded by Abcc1.
- Sm (D18:1/14:0), Sphingomyelin [cytoplasm] => Sm (D18:1/14:0), Sphingomyelin [extracellular]. Transport of Sphingomyelin (D18:1/14:0), no gene assigned.
- Adenosine Triphosphate [cytoplasm] + Water [cytoplasm] + 0.672299 prot_A0A0G2JF49 [cytoplasm] + Sm (D18:1/15:0), Sphingomyelin [cytoplasm] => Adenosine Diphosphate [cytoplasm] + Proton [cytoplasm] + Orthophosphate [cytoplasm] + Sm (D18:1/15:0), Sphingomyelin [extracellular]. Transport of Sphingomyelin (D18:1/15:0), Active Transport, encoded by Abcb1b.
- Adenosine Triphosphate [cytoplasm] + Water [cytoplasm] + 2.1796 prot_Q3UDM1 [cytoplasm] + Sm (D18:1/15:0), Sphingomyelin [cytoplasm] => Adenosine Diphosphate [cytoplasm] + Proton [cytoplasm] + Orthophosphate [cytoplasm] + Sm (D18:1/15:0), Sphingomyelin [extracellular]. Transport of Sphingomyelin (D18:1/15:0), Active Transport, encoded by Abcc1.
- Sm (D18:1/15:0), Sphingomyelin [cytoplasm] => Sm (D18:1/15:0), Sphingomyelin [extracellular]. Transport of Sphingomyelin (D18:1/15:0), no gene assigned.